gluconeogenesis I in an organism or community that the file does not name
Subsystem of SGB_021 (petemeng/metagenomics-best-practices), a genome-scale metabolic model of an organism or community that the file does not name. It holds 19 reactions and 12 genes.

1. (S)-malate:NAD+ oxidoreductase (decarboxylating), EC 1.1.1.38
   NAD + L-Malate -> CO2 + Pyruvate + NADH  (cytosol)
   Genes: SGB_021__k141_912_2

2. (S)-Malate:NADP+ oxidoreductase(oxaloacetate-decarboxylating), EC 1.1.1.40
   NADP + L-Malate -> CO2 + Pyruvate + NADPH  (cytosol)
   Genes: SGB_021__k141_912_2

3. (S)-malate:NAD+ oxidoreductase, EC 1.1.1.37
   NAD + L-Malate <-> H+ + NADH + Oxaloacetate  (cytosol)
   Genes: SGB_021__k141_53921_3

4. oxaloacetate carboxy-lyase (pyruvate-forming), EC 1.1.1.38
   H+ + Oxaloacetate -> CO2 + Pyruvate  (cytosol)
   Genes: SGB_021__k141_20108_39 or SGB_021__k141_912_2

5. 2-phospho-D-glycerate hydro-lyase (phosphoenolpyruvate-forming), EC 4.2.1.11
   2-Phospho-D-glycerate <-> H2O + Phosphoenolpyruvate  (cytosol)
   Genes: SGB_021__k141_34508_3

6. D-glucose-6-phosphate aldose-ketose-isomerase, EC 5.3.1.9
   D-glucose-6-phosphate <-> D-fructose-6-phosphate  (cytosol)
   Genes: SGB_021__k141_41855_12

7. beta-D-Glucose 6-phosphate ketol-isomerase, EC 5.3.1.9
   beta-D-Glucose 6-phosphate <-> D-fructose-6-phosphate  (cytosol)
   Genes: SGB_021__k141_41855_12

8. D-fructose-1,6-bisphosphate D-glyceraldehyde-3-phosphate-lyase (glycerone-phosphate-forming), EC 4.1.2.13
   D-fructose-1,6-bisphosphate <-> Glycerone-phosphate + Glyceraldehyde3-phosphate  (cytosol)
   Genes: SGB_021__k141_11252_5 or SGB_021__k141_18488_11

9. D-glyceraldehyde-3-phosphate aldose-ketose-isomerase, EC 5.3.1.1
   Glyceraldehyde3-phosphate <-> Glycerone-phosphate  (cytosol)
   Genes: SGB_021__k141_26572_1

10. Sedoheptulose 1,7-bisphosphate D-glyceraldehyde-3-phosphate-lyase, EC 4.1.2.13
   Sedoheptulose 1,7-bisphosphate <-> Glycerone-phosphate + D-Erythrose4-phosphate  (cytosol)
   Genes: SGB_021__k141_11252_5 or SGB_021__k141_18488_11

11. D-Fructose 1-phosphate D-glyceraldehyde-3-phosphate-lyase, EC 4.1.2.13
   D-fructose-1-phosphate <-> Glycerone-phosphate + D-Glyceraldehyde  (cytosol)
   Genes: SGB_021__k141_11252_5 or SGB_021__k141_18488_11

12. beta-D-fructose-1,6-bisphosphate D-glyceraldehyde-3-phosphate-lyase (glycerone-phosphate-forming), EC 4.1.2.13
   1,6-di-O-phosphonato-beta-D-fructofuranose <-> Glycerone-phosphate + Glyceraldehyde3-phosphate  (cytosol)
   Genes: SGB_021__k141_11252_5 or SGB_021__k141_18488_11

13. D-Glyceraldehyde-3-phosphate:NAD+ oxidoreductase(phosphorylating), EC 1.2.1.12
   Phosphate + NAD + Glyceraldehyde3-phosphate <-> H+ + NADH + 1,3-Bisphospho-D-glycerate  (cytosol)
   Genes: SGB_021__k141_33695_6

14. ATP:3-phospho-D-glycerate 1-phosphotransferase, EC 2.7.2.3
   ATP + 3-Phosphoglycerate <-> ADP + 1,3-Bisphospho-D-glycerate  (cytosol)
   Genes: SGB_021__k141_31727_28

15. 2-Phospho-D-glycerate 2,3-phosphomutase, EC 5.4.2.12
   2-Phospho-D-glycerate <-> 3-Phosphoglycerate  (cytosol)
   Genes: SGB_021__k141_27389_5 or SGB_021__k141_37908_4

16. alpha-D-Glucose 6-phosphate ketol-isomerase, EC 5.3.1.9
   D-glucose-6-phosphate <-> beta-D-Glucose 6-phosphate  (cytosol)
   Genes: SGB_021__k141_41855_12

17. 3-(3,5-Diiodo-4-hydroxyphenyl)lactate:NAD+ oxidoreductase, EC 1.1.1.37
   NAD + 3-(3,5-Diiodo-4-hydroxyphenyl)lactate <-> H+ + NADH + 3,5-Diiodo-4-hydroxyphenylpyruvate  (cytosol)
   Genes: SGB_021__k141_53921_3

18. 3-Phospho-D-erythronate hydro-lyase, EC 4.2.1.11
   3-Phospho-D-erythronate <-> H2O + Phosphoenol-4-deoxy-3-tetrulosonate  (cytosol)
   Genes: SGB_021__k141_34508_3

19. alpha-D-Glucose 6-phosphate ketol-isomerase, EC 5.3.1.9
   6-O-phosphonato-alpha-D-glucopyranose <-> 6-O-phosphonato-beta-D-fructofuranose  (cytosol)
   Genes: SGB_021__k141_41855_12